One subsystem of modelseedpy_model (C-CoMP-STC/GEM-mit1002), a genome-scale metabolic model of an organism or community that the file does not name: 69 reactions and 56 genes.
The model file names no subsystems; reactions are grouped by the subsystem or pathway that their identifiers have in BiGG, VMH, KEGG or MetaCyc, so a group may be only a fragment of its pathway.

reaction | equation | compartment | EC | gene rule | PMID
XTP pyrophosphohydrolase | XTP + H2O -> XMP + PPi + 2 H+ | cytosol | 3.6.1.-, 3.6.1.19, 3.6.1.66 | 916 | -
Xanthosine-5'-phosphate:L-glutamine amido-ligase (AMP-forming) | H2O + ATP + L-Glutamine + XMP -> PPi + AMP + L-Glutamate + 3 H+ + GMP | cytosol | 6.3.5.2 | 2680 or 2680 | -
Guanosine 5'-monophosphate phosphohydrolase | GMP + H2O -> Guanosine + Phosphate | cytosol | 3.1.3.5 | 849 or 498 or 686 or 684 or 685 | -
Guanosine ribohydrolase | H2O + Guanosine <-> D-Ribose + Guanine | cytosol | 3.2.2.1, 3.2.2.8 | 2886 | -
Xanthosine ribohydrolase | Xanthosine + H2O <-> D-Ribose + XAN | cytosol | 3.2.2.1, 3.2.2.8 | 2886 | -
Inosine ribohydrolase | H2O + Inosine <-> D-Ribose + HYXN | cytosol | 3.2.2.1, 3.2.2.2, 3.2.2.8 | 2886 | -
IMP:diphosphate phospho-D-ribosyltransferase | PRPP + HYXN -> IMP + PPi + H+ | cytosol | 2.4.2.8 | 1584 | -
IMP:L-aspartate ligase (GDP-forming) | GTP + L-Aspartate + IMP -> Phosphate + GDP + 2 H+ + Adenylosuccinate | cytosol | 6.3.4.4 | 516 | -
N6-(1,2-dicarboxyethyl)AMP AMP-lyase (fumarate-forming) | Adenylosuccinate <-> AMP + Fumarate | cytosol | 4.3.2.2 | 1750 or 1750 | -
1-(5'-Phosphoribosyl)-5-amino-4-(N-succinocarboxamide)-imidazole AMP-lyase | SAICAR <-> H+ + Fumarate + AICAR | cytosol | 4.3.2.2 | 1750 | -
1-(5'-Phosphoribosyl)-5-amino-4-imidazolecarboxamide:pyrophosphate phosphoribosyltransferase | AICAR + PPi + H+ <-> 5-Amino-4-imidazolecarboxyamide + PRPP | cytosol | 2.4.2.7 | 2569 | -
AMP:diphosphate phospho-D-ribosyltransferase | PRPP + Adenine -> PPi + AMP + H+ | cytosol | 2.4.2.7, 2.4.2.8 | 2569 | -
5-phosphoribosylamine:diphosphate phospho-alpha-D-ribosyltransferase (glutamate-amidating) | H2O + L-Glutamine + PRPP -> 5-Phosphoribosylamine + PPi + L-Glutamate + H+ | cytosol | 2.4.2.14 | 2439 | -
5-Phospho-D-ribosylamine:glycine ligase (ADP-forming) | ATP + Glycine + 5-Phosphoribosylamine -> ADP + Phosphate + H+ + GAR | cytosol | 6.3.4.13 | 3840 | -
10-Formyltetrahydrofolate:5'-phosphoribosylglycinamide formyltransferase | 10-Formyltetrahydrofolate + GAR <-> H+ + Tetrahydrofolate + N-Formyl-GAR | cytosol | 2.1.2.2 | 2135 | -
10-Formyltetrahydrofolate:5'-phosphoribosyl-5-amino-4-imidazolecarboxamide formyltransferase | 10-Formyltetrahydrofolate + AICAR <-> Tetrahydrofolate + FAICAR | cytosol | 2.1.2.3 | 3838 | -
IMP 1,2-hydrolase (decyclizing) | H2O + IMP <-> FAICAR | cytosol | 2.1.2.3, 3.5.4.10 | 3838 | -
5'-Phosphoribosylformylglycinamide:L-glutamine amido-ligase (ADP-forming) | H2O + ATP + L-Glutamine + N-Formyl-GAR -> ADP + Phosphate + L-Glutamate + H+ + 5'-Phosphoribosylformylglycinamidine | cytosol | 6.3.5.3 | 1000 and 1000 | -
2-(Formamido)-N1-(5-phosphoribosyl)acetamidine cyclo-ligase (ADP-forming) | 5'-Phosphoribosylformylglycinamidine + ATP -> AIR + ADP + Phosphate + H+ | cytosol | 6.3.3.1 | 2134 | -
5-amino-1-(5-phospho-D-ribosyl)imidazole:carbon-dioxide ligase (ADP-forming) | ATP + H2CO3 + AIR -> ADP + Phosphate + H+ + 5-phosphoribosyl-5-carboxyaminoimidazole | cytosol | 6.3.4.18 | 506 | -
5-carboxyamino-1-(5-phospho-D-ribosyl)imidazole carboxymutase | 5-phosphoribosyl-5-carboxyaminoimidazole <-> 5'-Phosphoribosyl-4-carboxy-5-aminoimidazole | cytosol | 5.4.99.18 | 505 | -
1-(5-Phosphoribosyl)-5-amino-4-carboxyimidazole:L-aspartate ligase (ADP-forming) | 5'-Phosphoribosyl-4-carboxy-5-aminoimidazole + ATP + L-Aspartate -> SAICAR + ADP + Phosphate + H+ | cytosol | 6.3.2.6 | 2120 | -
GMP:diphosphate 5-phospho-alpha-D-ribosyltransferase | Guanine + PRPP -> PPi + H+ + GMP | cytosol | 2.4.2.22, 2.4.2.7, 2.4.2.8 | 1584 | -
ATP:GMP phosphotransferase | ATP + H+ + GMP <-> ADP + GDP | cytosol | 2.7.4.8 | 101 | -
Inosine 5'-monophosphate phosphohydrolase | H2O + IMP -> Phosphate + Inosine | cytosol | 3.1.3.5, 3.1.3.99 | 686 or 684 or 685 or 849 or 498 | -
IMP:NAD+ oxidoreductase | H2O + NAD + IMP <-> NADH + H+ + XMP | cytosol | 1.1.1.205 | 2681 | -
Xanthosine 5'-phosphate phosphohydrolase | H2O + XMP -> Phosphate + Xanthosine | cytosol | 3.1.3.5 | 849 or 498 or 686 or 684 or 685 | -
hypoxanthine:NAD+ oxidoreductase | H2O + NAD + HYXN <-> XAN + NADH + H+ | cytosol | 1.17.1.4 | 1510 or 2831 or 1511 or 1511 | -
xanthine:NAD+ oxidoreductase | H2O + NAD + XAN -> Urate + NADH + H+ | cytosol | 1.1.1.204, 1.17.1.4 | 2831 or (1510 and 1511 and 1511) | -
Guanine aminohydrolase | H2O + H+ + Guanine -> NH3 + XAN | cytosol | 3.5.4.3 | 1506 | -
ATP:AMP phosphotransferase | ATP + AMP + H+ <-> 2 ADP | cytosol | 2.7.4.3 | 2561 | -
ATP:GDP phosphotransferase | ATP + GDP <-> ADP + GTP | cytosol | 2.7.4.6 | 2695 | -
Adenosine 5'-monophosphate phosphohydrolase | H2O + AMP -> Adenosine + Phosphate | cytosol | 3.1.3.5 | 3870 or 686 or 684 or 685 | -
Adenosine aminohydrolase | H2O + H+ + Adenosine -> NH3 + Inosine | cytosol | 3.5.4.4 | 1516 or 2845 | -
P1,P4-bis(5'-adenosyl)-tetraphosphate nucleotidebisphosphohydrolase | AppppA + H2O -> 2 ADP | cytosol | 3.6.1.41 | 759 | -
GDP phosphohydrolase | H2O + GDP -> Phosphate + 2 H+ + GMP | cytosol | 3.6.1.42, 3.6.1.5, 3.6.1.6 | 476 | -
ADPribose ribophosphohydrolase | ADPribose + H2O -> AMP + 2 H+ + ribose-5-phosphate | cytosol | 3.6.1.-, 3.6.1.13, 3.6.1.21 | 651 or 1417 | -
2'-Deoxyadenosine 5'-diphosphate:oxidized-thioredoxin 2'-oxidoreductase | ADP + trdrd -> H2O + dADP + trdox | cytosol | 1.17.4.1 | 2111 or 2110 | -
ATP:dAMP phosphotransferase | dAMP + ATP + H+ <-> ADP + dADP | cytosol | 2.7.4.11, 2.7.4.3 | 2561 | -
dATP:pyruvate 2-O-phosphotransferase | Pyruvate + dATP <-> Phosphoenolpyruvate + H+ + dADP | cytosol | 2.7.1.40 | 2326 | -
dGTP:pyruvate 2-O-phosphotransferase | dGTP + Pyruvate <-> dGDP + Phosphoenolpyruvate + H+ | cytosol | 2.7.1.40 | 2326 | -
ATP:(d)GMP phosphotransferase | ATP + H+ + dGMP <-> ADP + dGDP | cytosol | 2.7.4.12, 2.7.4.8 | 101 | -
ATP:dGDP phosphotransferase | ATP + dGDP <-> ADP + dGTP | cytosol | 2.7.4.6 | 2695 | -
dGTP triphosphohydrolase | H2O + dGTP <-> Deoxyguanosine + Triphosphate | cytosol | 3.1.5.1 | 2224 | -
2'-Deoxyguanosine 5'-triphosphate diphosphohydrolase | H2O + dGTP -> PPi + 2 H+ + dGMP | cytosol | 3.6.1.-, 3.6.1.19 | 775 | -
2'-Deoxyguanosine 5'-monophosphate phosphohydrolase | dGMP + H2O -> Deoxyguanosine + Phosphate | cytosol | 3.1.3.5 | 849 or 498 or 686 or 684 or 685 | -
ATP:dADP phosphotransferase | ATP + dADP <-> ADP + dATP | cytosol | 2.7.4.6 | 2695 | -
ATP:sulfate adenylyltransferase | ATP + Sulfate -> PPi + APS | cytosol | 2.7.7.4 | 1232 or 1235 | -
ATP:adenylylsulfate 3'-phosphotransferase | ATP + APS -> 3-phosphoadenylylsulfate + ADP + H+ | cytosol | 2.7.1.25 | 1234 | -
GTP:pyruvate 2-O-phosphotransferase | Pyruvate + GTP -> GDP + Phosphoenolpyruvate + H+ | cytosol | 2.7.1.40 | 2326 | -
ATP:GTP 3'-diphosphotransferase | ATP + GTP -> AMP + 2 H+ + Guanosine 5'-triphosphate,3'-diphosphate | cytosol | 2.7.6.5 | 103 or 774 | -
Guanosine 3'-diphosphate 5'-triphosphate 5'-phosphohydrolase | Guanosine 5'-triphosphate,3'-diphosphate + H2O -> Phosphate + H+ + Guanosine 3',5'-bis(diphosphate) | cytosol | 3.6.1.11, 3.6.1.40 | 498 | -
guanosine-3',5'-bis(diphosphate) 3'-diphosphohydrolase | Guanosine 3',5'-bis(diphosphate) + H2O -> PPi + GDP | cytosol | 3.1.7.2 | 103 | -
ATP diphosphate-lyase (cyclizing; 3',5'-cyclic-AMP-forming) | ATP -> PPi + H+ + cAMP | cytosol | 4.6.1.1 | 404 or 2823 | -
Adenosine 3',5'-phosphate 5'-nucleotidohydrolase | cAMP + H2O <-> AMP + H+ | cytosol | 3.1.4.17, 3.1.4.53 | 653 | -
GTP phosphohydrolase (vesicle-releasing) | H2O + GTP -> Phosphate + GDP + H+ | cytosol | 3.6.1.15, 3.6.1.5, 3.6.5.1 | 481 | -
2'-Deoxyadenosine 5'-monophosphate phosphohydrolase | H2O + dAMP -> Phosphate + Deoxyadenosine | cytosol | 3.1.3.5 | 849 or 498 or 686 or 684 or 685 | -
Deoxyadenosine aminohydrolase | H2O + H+ + Deoxyadenosine -> Deoxyinosine + NH3 | cytosol | 3.5.4.4 | 1516 or 2845 | -
GTP diphosphohydrolase (diphosphate-forming) | H2O + GTP -> PPi + 2 H+ + GMP | cytosol | 3.6.1.19, 3.6.1.8 | 775 | -
2'-Deoxyguanosine 5'-diphosphate:oxidized-thioredoxin 2'-oxidoreductase | GDP + trdrd -> H2O + dGDP + trdox | cytosol | 1.17.4.1 | 2127 or 500 or 1266 or 2111 or 2110 | -
ATP diphosphohydrolase (diphosphate-forming) | H2O + ATP -> PPi + AMP + 2 H+ | cytosol | 3.6.1.8 | 775 | -
5-Hydroxyisourate amidohydrolase | 5-Hydroxyisourate + H2O -> 5-Hydroxy-2-oxo-4-ureido-2,5-dihydro-1H-imidazole-5-carboxylate + H+ | cytosol | 3.5.2.17 | 1507 | -
5-hydroxy-2-oxo-4-ureido-2,5-dihydro-1H-imidazole-5-carboxylate carboxy-lyase [(S)-allantoin-forming] | H+ + 5-Hydroxy-2-oxo-4-ureido-2,5-dihydro-1H-imidazole-5-carboxylate -> (S)-(+)-allantoin + CO2 | cytosol | 4.1.1.97 | 1508 | -
rxn04457 | 5-Hydroxy-2-oxo-4-ureido-2,5-dihydro-1H-imidazole-5-carboxylate -> (R)-Allantoin + CO2 | cytosol | - | - | -
ATP:dIDP phosphotransferase | dIDP + ATP <-> ADP + dITP | cytosol | 2.7.4.6 | 2695 | -
2'-Deoxyinosine-5'-triphosphate pyrophosphohydrolase | dITP + H2O -> dIMP + PPi + 2 H+ | cytosol | 3.6.1.-, 3.6.1.19 | 916 | -
Inosine 5'-triphosphate pyrophosphohydrolase | ITP + H2O -> PPi + 2 H+ + IMP | cytosol | 3.6.1.-, 3.6.1.19, 3.6.1.8 | 916 | -
ATP:IDP phosphotransferase | ATP + IDP <-> ADP + ITP | cytosol | 2.7.4.6 | 2695 | -
ITP phosphohydrolase | H2O + ITP -> Phosphate + H+ + IDP | cytosol | 3.6.1.-, 3.6.1.15, 3.6.1.5 | 3869 | -

Genes: 1584, 1750, 2569, 1510, 2831, 1511, 916, 653, 1234, 103, 2561, 849, 498, 686, 684, 685, 2326, 2680, 2886, 2439, 2695, 3870, 516, 2224, 759, 101, 2120, 476, 3838, 505, 651, 1417, 3840, 2111, 2110, 1232, 1235, 774, 404, 2823, 2134, 2681, 481, 775, 1000, 3869, 2127, 500, 1266, 1507, 1506, 506, 2135, 1516, 2845, 1508

Subsystem: Purine metabolism